One subsystem of Rectum.out.p_ctg.gfa.seq.fa.len.linear.fa.bin.313 (ParkinsonLab/ChickenGIT_modeling), a genome-scale metabolic model of an organism or community that the file does not name: 5 reactions and 3 genes.

- Adenylosuccinate <=> AMP + Fumarate in the cytosol. N6-(1,2-dicarboxyethyl)AMP AMP-lyase (fumarate-forming) (EC 4.3.2.2), encoded by Rectum_out_p_ctg_gfa_seq_fa_len_linear_f_115023_116402. KEGG R01083; MetaNetX MNXR95493.
- SAICAR <=> H+ + Fumarate + AICAR in the cytosol. 1-(5'-Phosphoribosyl)-5-amino-4-(N-succinocarboxamide)-imidazole AMP-lyase (EC 4.3.2.2), encoded by Rectum_out_p_ctg_gfa_seq_fa_len_linear_f_115023_116402. MetaNetX MNXR95494.
- 10-Formyltetrahydrofolate + AICAR <=> Tetrahydrofolate + FAICAR in the cytosol. 10-Formyltetrahydrofolate:5'-phosphoribosyl-5-amino-4-imidazolecarboxamide formyltransferase (EC 2.1.2.3), encoded by Rectum_out_p_ctg_gfa_seq_fa_len_linear_f_519864_521393. KEGG R04560; MetaNetX MNXR95639.
- H2O + IMP <=> FAICAR in the cytosol. IMP 1,2-hydrolase (decyclizing) (EC 3.5.4.10), encoded by Rectum_out_p_ctg_gfa_seq_fa_len_linear_f_519864_521393. KEGG R01127; MetaNetX MNXR100783.
- ATP + L-Aspartate + 5'-Phosphoribosyl-4-carboxy-5-aminoimidazole => ADP + Phosphate + H+ + SAICAR in the cytosol. 1-(5-Phosphoribosyl)-5-amino-4-carboxyimidazole:L-aspartate ligase (ADP-forming) (EC 6.3.2.6), encoded by Rectum_out_p_ctg_gfa_seq_fa_len_linear_f_113003_113698. MetaNetX MNXR103158.

Genes: Rectum_out_p_ctg_gfa_seq_fa_len_linear_f_115023_116402, Rectum_out_p_ctg_gfa_seq_fa_len_linear_f_519864_521393, Rectum_out_p_ctg_gfa_seq_fa_len_linear_f_113003_113698

Subsystem: inosine-5'-phosphate biosynthesis I